Shewanella_sp__S8_bc8__testmultiplegenomes_RAST_fbamodel_SEED_model (TheMEMOLab/SalmonMicrobialGenomeAtlas_SMGA): beta-Alanine metabolism
Organism: Shewanella sp. S8
4 reactions and 5 genes.
The model file names no subsystems; reactions are grouped by the subsystem or pathway that their identifiers have in BiGG, VMH, KEGG or MetaCyc, so a group may be only a fragment of its pathway.

1. 3 Oxopropanoate NAD plus oxidoreductase decarboxylating CoA acetylating (rxn00501_c0), EC 1.2.1.18, 1.2.1.27
   NAD + CoA + 3-Oxopropanoate <=> NADH + CO2 + Acetyl-CoA  (cytosol_0)
   Genes: Shewanella_sp._S8_bc8__testmultiplegenomes.RAST.CDS.3829

2. L-Alanine:3-oxopropanoate aminotransferase (rxn00656_c0), EC 2.6.1.18
   L-Alanine + 3-Oxopropanoate <=> Pyruvate + beta-Alanine  (cytosol_0)
   Genes: Shewanella_sp._S8_bc8__testmultiplegenomes.RAST.CDS.4173

3. 3 aminopropanal NAD plus oxidoreductase (rxn00653_c0), EC 1.2.1.-, 1.2.1.19, 1.2.1.3
   NADH + 2 H+ + beta-Alanine <=> H2O + NAD + 3-Aminopropanal  (cytosol_0)
   Genes: Shewanella_sp._S8_bc8__testmultiplegenomes.RAST.CDS.567 or Shewanella_sp._S8_bc8__testmultiplegenomes.RAST.CDS.1850

4. Pantoate beta alanine ligase AMP forming (rxn01791_c0), EC 6.3.2.1
   ATP + beta-Alanine + Pantoate => PPi + AMP + 2 H+ + PAN  (cytosol_0)
   Genes: Shewanella_sp._S8_bc8__testmultiplegenomes.RAST.CDS.4544